AGORA2 Escherichia coli str K 12 substr MDS42: Pyrimidine catabolism
Organism: Escherichia coli str K 12 substr MDS42
12 reactions and 7 genes.

reaction | equation | compartment | EC | gene rule | PMID
Cytosine Deaminase | cytosine + H2O + H+ -> Ammonium + uracil | cytosol | 3.5.4.1 | ECMDS42_RS01335 | -
Pyrimidine-Nucleoside Phosphorylase (Uracil) | phosphate + Uridine <-> alpha-D-Ribose 1-phosphate + uracil | cytosol | 2.4.2.2, 2.4.2.3 | ECMDS42_RS16745 | -
DUTP Diphosphatase | dUTP + H2O -> dUMP + H+ + Diphosphate | cytosol | 3.6.1.-, 3.6.1.23, 3.6.1.9 | ECMDS42_RS15755 | -
5-Nucleotidase (dUMP) | dUMP + H2O -> Deoxyuridine + phosphate | cytosol | 3.1.3.5, 3.1.3.89 | ECMDS42_RS01955 or ECMDS42_RS11530 | -
5-Methylcytosine aminohydrolase | 5-Methylcytosine + H2O + H+ -> Ammonium + Thymine | cytosol | 3.5.4.1 | ECMDS42_RS01335 | -
Thymidine Phosphorylase | phosphate + Thymidine <-> 2-Deoxy-D-ribose 1-phosphate + Thymine | cytosol | 2.4.2.2, 2.4.2.4 | ECMDS42_RS19195 | -
5-Nucleotidase (UMP) | H2O + UMP -> phosphate + Uridine | cytosol | 3.1.3.5 | ECMDS42_RS01955 | -
5-Nucleotidase (dCMP) | dCMP + H2O -> Deoxycytidine + phosphate | cytosol | 3.1.3.5, 3.1.3.89 | ECMDS42_RS01955 | -
Deoxycytidine Deaminase | Deoxycytidine + H2O + H+ -> Deoxyuridine + Ammonium | cytosol | 3.5.4.5 | ECMDS42_RS08765 | -
5-Nucleotidase (CMP) | CMP + H2O -> Cytidine + phosphate | cytosol | 3.1.3.5, 3.1.3.91 | ECMDS42_RS01955 | -
Cytidine Deaminase | Cytidine + H2O + H+ -> Ammonium + Uridine | cytosol | 3.5.4.5 | ECMDS42_RS08765 | -
5-Nucleotidase (dTMP) | dTMP + H2O -> phosphate + Thymidine | cytosol | 3.1.3.35, 3.1.3.5, 3.1.3.89 | ECMDS42_RS01955 | -

Genes: ECMDS42_RS01335, ECMDS42_RS08765, ECMDS42_RS15755, ECMDS42_RS01955, ECMDS42_RS11530, ECMDS42_RS16745, ECMDS42_RS19195